One subsystem of Lactobacillus fermentum strain 39 (Tjmoutinho/Lactobacillus), a genome-scale metabolic model of Limosilactobacillus fermentum: 4 reactions and 2 genes.
The model file names no subsystems; reactions are grouped by the subsystem or pathway that their identifiers have in BiGG, VMH, KEGG or MetaCyc, so a group may be only a fragment of its pathway.

reaction | equation | compartment | EC | gene rule | PMID
rxn07875 | H2O + NAD + Geranial <=> NADH + 2 H+ + Geranic acid | cytosol | 1.2.1.-, 1.2.1.86 | 1613__SBML_DOT-SBML_DOT__peg_._99 | -
rxn07876 | H2O + NAD + (R)-(+)-Citronellal <=> NADH + 2 H+ + Citronellate | cytosol | 1.2.1.- | 1613__SBML_DOT-SBML_DOT__peg_._99 | -
rxn07885 | H2O + NAD + (S)-(-)-Citronellal <=> NADH + 2 H+ + Citronellate | cytosol | 1.2.1.- | 1613__SBML_DOT-SBML_DOT__peg_._99 | -
3-hydroxy-5-methylhex-4-enoyl-CoA:NAD+ oxidoreductase | NAD + 3-Hydroxy-5-methylhex-4-enoyl-CoA <=> NADH + H+ + 5-Methyl-3-oxo-4-hexenoyl-CoA | cytosol | 1.1.1.35 | 1613__SBML_DOT-SBML_DOT__peg_._235 | -

Genes: 1613__SBML_DOT-SBML_DOT__peg_._99, 1613__SBML_DOT-SBML_DOT__peg_._235

Subsystem: Geraniol degradation